Cardiolipin Biosynthesis CL(i-13:0/a-25:0/i-19:0/i-17:0) (SMP0056805, PW057726)

Organism: Homo sapiens
Category: Disease

Description
Cardiolipin (CL) is an important component of the inner mitochondrial membrane where it constitutes about 20% of the total lipid composition. It is essential for the optimal function of numerous enzymes that are involved in mitochondrial energy metabolism. (Wikipedia) Cardiolipin biosynthesis occurs mainly in the mitochondria, but there also exists an alternative synthesis route for CDP-diacylglycerol that takes place in the endoplasmic reticulum. This second route may supplement this pathway. All membrane-localized enzymes are coloured dark green in the image. First, dihydroxyacetone phosphate (or glycerone phosphate) from glycolysis is used by the cytosolic enzyme glycerol-3-phosphate dehydrogenase [NAD(+)] to synthesize sn-glycerol 3-phosphate. Second, the mitochondrial outer membrane enzyme glycerol-3-phosphate acyltransferase esterifies an acyl-group to the sn-1 position of sn-glycerol 3-phosphate to form 1-acyl-sn-glycerol 3-phosphate (lysophosphatidic acid or LPA). Third, the enzyme 1-acyl-sn-glycerol-3-phosphate acyltransferase converts LPA into phosphatidic acid (PA or 1,2-diacyl-sn-glycerol 3-phosphate) by esterifying an acyl-group to the sn-2 position of the glycerol backbone. PA is then transferred to the inner mitochondrial membrane to continue cardiolipin synthesis. Fourth, magnesium-dependent phosphatidate cytidylyltransferase catalyzes the conversion of PA into CDP-diacylglycerol. Fifth, CDP-diacylglycerol--glycerol-3-phosphate 3-phosphatidyltransferase synthesizes phosphatidylglycerophosphate (PGP). Sixth, phosphatidylglycerophosphatase and protein-tyrosine phosphatase dephosphorylates PGP to form phosphatidylglycerol (PG). Last, cardiolipin synthase catalyzes the synthesis of cardiolipin by transferring a phosphatidyl group from a second CDP-diacylglycerol to PG. It requires a divalent metal cation cofactor. Newly synthesized cardiolipins undergo remodeling, a process carried out by the enzyme tafazzin. A mutated tafazzin gene disrupts this post-synthetic remodeling and causes Barth syndrome (BTHS), an X-linked human disease (PMID: 16973164). BTHS patients seem to lack acyl specificity and consequently, many potential cardiolipin species can exist (PMID: 16226238).

Proteins
Phosphatidate cytidylyltransferase 2 (CDS2, O95674); Cardiolipin synthase (CRLS1, Q9UJA2); CDP-diacylglycerol--glycerol-3-phosphate 3-phosphatidyltransferase, mitochondrial (PGS1, Q32NB8); Glycerol-3-phosphate acyltransferase 1, mitochondrial (GPAM, Q9HCL2); Glycerol-3-phosphate dehydrogenase [NAD(+)], cytoplasmic (GPD1, P21695); Phosphatidylglycerophosphatase and protein-tyrosine phosphatase 1 (PTPMT1, Q8WUK0); 1-acyl-sn-glycerol-3-phosphate acyltransferase epsilon (AGPAT5, Q9NUQ2)

Metabolites
Anteisopentacosanoyl-CoA; CDP-DG(i-13:0/a-25:0); CDP-DG(i-19:0/i-17:0); CL(i-13:0/a-25:0/i-19:0/i-17:0); Coenzyme A; Cytidine monophosphate; Cytidine triphosphate; Dihydroxyacetone phosphate; Glycerol 3-phosphate; Hydrogen Ion; Isotridecanoyl-CoA; LPA(i-13:0/0:0); NAD; NADH; PA(i-13:0/a-25:0); PG(i-13:0/a-25:0); PGP(i-13:0/a-25:0); Phosphate; Pyrophosphate; Water

Reactions and transport
1. NADH + Dihydroxyacetone phosphate + Hydrogen Ion => NAD + Glycerol 3-phosphate; catalyst: Glycerol-3-phosphate dehydrogenase [NAD(+)], cytoplasmic (GPD1)
2. Isotridecanoyl-CoA + Glycerol 3-phosphate => Coenzyme A + LPA(i-13:0/0:0); catalyst: Glycerol-3-phosphate acyltransferase 1, mitochondrial (GPAM)
3. LPA(i-13:0/0:0) + Anteisopentacosanoyl-CoA => Coenzyme A + PA(i-13:0/a-25:0); catalyst: 1-acyl-sn-glycerol-3-phosphate acyltransferase epsilon (AGPAT5)
4. Cytidine triphosphate + PA(i-13:0/a-25:0) => CDP-DG(i-13:0/a-25:0) + Pyrophosphate; catalyst: Phosphatidate cytidylyltransferase 2 (CDS2); EC 2.7.7.41
5. CDP-DG(i-13:0/a-25:0) + Glycerol 3-phosphate => Cytidine monophosphate + PGP(i-13:0/a-25:0); catalyst: CDP-diacylglycerol--glycerol-3-phosphate 3-phosphatidyltransferase, mitochondrial (PGS1); EC 2.7.8.5
6. Water + PGP(i-13:0/a-25:0) => PG(i-13:0/a-25:0) + Phosphate; catalyst: Phosphatidylglycerophosphatase and protein-tyrosine phosphatase 1 (PTPMT1)
7. CDP-DG(i-19:0/i-17:0) + PG(i-13:0/a-25:0) => Cytidine monophosphate + CL(i-13:0/a-25:0/i-19:0/i-17:0); catalyst: Cardiolipin synthase (CRLS1)

Linked pathways
Glycolysis via Dihydroxyacetone phosphate

References
PMID 16678169, PMID 21173190, PMID 22409430, PMID 18238778, PMID 16460752, PMID 24549054, PMID 7772607, PMID 14702039, PMID 17974005